# Metabolic pathways - Helicobacter pylori 26695 (part 3 of 4)
KEGG pathway hpy01100
Organism: Helicobacter pylori 26695 (Prokaryotes > Bacteria > Campylobacterota > Helicobacter)
Projected from a reference pathway through KEGG orthologs, so not all of it need apply to this organism.

C5 isoprenoid biosynthesis, non-mevalonate pathway (module M00096, partly present):
Step 7: 1-Hydroxy-2-methyl-2-butenyl 4-diphosphate <=> Isopentenyl diphosphate. 1-Hydroxy-2-methyl-2-butenyl 4-diphosphate + 2 Reduced ferredoxin + 2 H+ <=> Isopentenyl diphosphate + 2 Oxidized ferredoxin + H2O (R05884, EC 1.17.7.4). Catalysed by 4-hydroxy-3-methylbut-2-en-1-yl diphosphate reductase: HP_0400.
Step 8: Isopentenyl diphosphate <=> Dimethylallyl diphosphate. Reaction R01123. No gene is listed for this step.

Valine/isoleucine biosynthesis, pyruvate => valine / 2-oxobutanoate => isoleucine (module M00019, partly present):
Step 1: Pyruvate <=> (S)-2-Acetolactate. Reaction R00226. No gene is listed for this step.
Step 2: (S)-2-Acetolactate <=> 3-Hydroxy-3-methyl-2-oxobutanoic acid (R05071, EC 1.1.1.86). Catalysed by ketol-acid reductoisomerase: HP_0330.
Step 3: 3-Hydroxy-3-methyl-2-oxobutanoic acid => (R)-2,3-Dihydroxy-3-methylbutanoate. (R)-2,3-Dihydroxy-3-methylbutanoate + NADP+ <=> 3-Hydroxy-3-methyl-2-oxobutanoic acid + NADPH + H+ (R04440, EC 1.1.1.86). Catalysed by ketol-acid reductoisomerase: HP_0330.
Alternative to steps 2-3: (S)-2-Acetolactate => (R)-2,3-Dihydroxy-3-methylbutanoate. (R)-2,3-Dihydroxy-3-methylbutanoate + NADP+ <=> (S)-2-Acetolactate + NADPH + H+ (R04439, EC 1.1.1.86). Catalysed by ketol-acid reductoisomerase: HP_0330.
Step 4: (R)-2,3-Dihydroxy-3-methylbutanoate <=> 3-Methyl-2-oxobutanoic acid. Reaction R04441. No gene is listed for this step.
Step 5: 3-Methyl-2-oxobutanoic acid <=> L-Valine. L-Valine + 2-Oxoglutarate <=> 3-Methyl-2-oxobutanoic acid + L-Glutamate (R01214, EC 2.6.1.42). Catalysed by branched-chain amino acid aminotransferase: HP_1468.
Step 6: New starting compound: 2-Oxobutanoate <=> (S)-2-Aceto-2-hydroxybutanoate. Reaction R08648. No gene is listed for this step.
Step 7: (S)-2-Aceto-2-hydroxybutanoate <=> (R)-3-Hydroxy-3-methyl-2-oxopentanoate (R05069, EC 1.1.1.86). Catalysed by ketol-acid reductoisomerase: HP_0330.
Step 8: (R)-3-Hydroxy-3-methyl-2-oxopentanoate => (R)-2,3-Dihydroxy-3-methylpentanoate. (R)-2,3-Dihydroxy-3-methylpentanoate + NADP+ <=> (R)-3-Hydroxy-3-methyl-2-oxopentanoate + NADPH + H+ (R05068, EC 1.1.1.86). Catalysed by ketol-acid reductoisomerase: HP_0330.
Step 9: (R)-2,3-Dihydroxy-3-methylpentanoate <=> (S)-3-Methyl-2-oxopentanoic acid. Reaction R05070. No gene is listed for this step.
Step 10: (S)-3-Methyl-2-oxopentanoic acid <=> L-Isoleucine. L-Isoleucine + 2-Oxoglutarate <=> (S)-3-Methyl-2-oxopentanoic acid + L-Glutamate (R02199, EC 2.6.1.42). Catalysed by branched-chain amino acid aminotransferase: HP_1468.

De novo pyrimidine biosynthesis, glutamine (+ PRPP) => UMP (module M00051, partly present):
Step 1: L-Glutamine <=> Carbamoyl phosphate. 2 ATP + L-Glutamine + HCO3- + H2O <=> 2 ADP + Orthophosphate + L-Glutamate + Carbamoyl phosphate (R00575, EC 6.3.5.5). Catalysed by carbamoyl-phosphate synthase large subunit: HP_0919; carbamoyl-phosphate synthase small subunit: HP_1237.
Step 2: Carbamoyl phosphate <=> N-Carbamoyl-L-aspartate. Carbamoyl phosphate + L-Aspartate <=> Orthophosphate + N-Carbamoyl-L-aspartate (R01397, EC 2.1.3.2). Catalysed by aspartate carbamoyltransferase catalytic subunit: HP_1084.
Step 3: N-Carbamoyl-L-aspartate <=> (S)-Dihydroorotate. (S)-Dihydroorotate + H2O <=> N-Carbamoyl-L-aspartate (R01993, EC 3.5.2.3). Catalysed by dihydroorotase: HP_0266, HP_0581.
Step 4: (S)-Dihydroorotate <=> Orotate. (S)-Dihydroorotate + Quinone <=> Orotate + Hydroquinone (R01868, EC 1.3.5.2). Catalysed by dihydroorotate dehydrogenase: HP_1011.
Step 5: Orotate + 5-Phospho-alpha-D-ribose 1-diphosphate <=> Orotidine 5'-phosphate. Orotidine 5'-phosphate + Diphosphate <=> Orotate + 5-Phospho-alpha-D-ribose 1-diphosphate (R01870, EC 2.4.2.10). Catalysed by orotate phosphoribosyltransferase: HP_1257.
Step 6: Orotidine 5'-phosphate <=> UMP. Orotidine 5'-phosphate <=> UMP + CO2 (R00965, EC 4.1.1.23). Catalysed by orotidine-5'-phosphate decarboxylase: HP_0005.

Tryptophan biosynthesis, chorismate => tryptophan (module M00023, partly present):
Step 1: Chorismate <=> Anthranilate. Chorismate + Ammonia <=> Anthranilate + Pyruvate + H2O (R00985, EC 4.1.3.27). Catalysed by anthranilate synthase component I: HP_1282; anthranilate synthase component II: HP_1281. Alternatively: Chorismate + L-Glutamine <=> Anthranilate + Pyruvate + L-Glutamate (R00986, EC 4.1.3.27). Catalysed by anthranilate synthase component I: HP_1282; anthranilate synthase component II: HP_1281.
Step 2: Anthranilate <=> N-(5-Phospho-D-ribosyl)anthranilate. Reaction R01073. No gene is listed for this step.
Step 3: N-(5-Phospho-D-ribosyl)anthranilate <=> 1-(2-Carboxyphenylamino)-1-deoxy-D-ribulose 5-phosphate (R03509, EC 5.3.1.24). Catalysed by indole-3-glycerol phosphate synthase / phosphoribosylanthranilate isomerase: HP_1279.
Step 4: 1-(2-Carboxyphenylamino)-1-deoxy-D-ribulose 5-phosphate <=> Indoleglycerol phosphate. 1-(2-Carboxyphenylamino)-1-deoxy-D-ribulose 5-phosphate <=> Indoleglycerol phosphate + CO2 + H2O (R03508, EC 4.1.1.48). Catalysed by indole-3-glycerol phosphate synthase: HP_0276; indole-3-glycerol phosphate synthase / phosphoribosylanthranilate isomerase: HP_1279.
Step 5: Indoleglycerol phosphate <=> L-Tryptophan. L-Serine + Indoleglycerol phosphate <=> L-Tryptophan + D-Glyceraldehyde 3-phosphate + H2O (R02722, EC 4.2.1.20). Catalysed by tryptophan synthase alpha chain: HP_1277; tryptophan synthase beta chain: HP_1278.

NAD biosynthesis, aspartate => quinolinate => NAD (module M00115, partly present):
Step 1: L-Aspartate <=> Iminoaspartate. Reaction R00481 or R07410 or R07407. No gene is listed for this step.
Step 2: Iminoaspartate <=> Quinolinate. Quinolinate + 2 H2O + Orthophosphate <=> Iminoaspartate + Glycerone phosphate (R04292, EC 2.5.1.72). Catalysed by quinolinate synthase: HP_1356.
Step 3: Quinolinate <=> Nicotinate D-ribonucleotide. Nicotinate D-ribonucleotide + Diphosphate + CO2 <=> Quinolinate + 5-Phospho-alpha-D-ribose 1-diphosphate (R03348, EC 2.4.2.19). Catalysed by nicotinate-nucleotide pyrophosphorylase (carboxylating): HP_1355.
Step 4: Nicotinate D-ribonucleotide <=> Deamino-NAD+. ATP + Nicotinate D-ribonucleotide <=> Diphosphate + Deamino-NAD+ (R03005, EC 2.7.7.18). Catalysed by nicotinate-nucleotide adenylyltransferase: HP_1337.
Step 5: Deamino-NAD+ <=> NAD+. ATP + Deamino-NAD+ + Ammonia <=> AMP + Diphosphate + NAD+ (R00189, EC 6.3.1.5). Catalysed by NAD+ synthase: HP_0329.

Pantothenate biosynthesis, valine/L-aspartate => pantothenate (module M00119, partly present):
Step 1: L-Valine <=> 3-Methyl-2-oxobutanoic acid. Reaction R01214 (HP_1468), as in step 5 of module M00019.
Step 2: 3-Methyl-2-oxobutanoic acid <=> 2-Dehydropantoate. 5,10-Methylenetetrahydrofolate + 3-Methyl-2-oxobutanoic acid + H2O <=> Tetrahydrofolate + 2-Dehydropantoate (R01226, EC 2.1.2.11). Catalysed by 3-methyl-2-oxobutanoate hydroxymethyltransferase: HP_1058.
Step 3: 2-Dehydropantoate <=> (R)-Pantoate. Reaction R02472. No gene is listed for this step.
Step 4: New starting compound: L-Aspartate <=> beta-Alanine. L-Aspartate <=> beta-Alanine + CO2 (R00489, EC 4.1.1.11). Catalysed by aspartate 1-decarboxylase: HP_0034.
Step 5: (R)-Pantoate + beta-Alanine <=> Pantothenate. ATP + (R)-Pantoate + beta-Alanine <=> AMP + Diphosphate + Pantothenate (R02473, EC 6.3.2.1). Catalysed by pantoate--beta-alanine ligase: HP_0006.

KDO2-lipid A modification pathway (module M00867, partly present):
Step 1: H. pylori KDO2-lipid A <=> 1-Dephospho-KDO2-lipid A. H. pylori KDO2-lipid A + H2O <=> 1-Dephospho-KDO2-lipid A + Orthophosphate (R12201, EC 3.1.3.-). Catalysed by lipid A 1-phosphatase: HP_0021.
Step 2: 1-Dephospho-KDO2-lipid A <=> 1-PEtN-KDO2-lipid A. Phosphatidylethanolamine + 1-Dephospho-KDO2-lipid A <=> Diacylglycerol + 1-PEtN-KDO2-lipid A (R12202, EC 2.7.8.43). Catalysed by lipid A ethanolaminephosphotransferase: HP_0022.
Step 3: 1-PEtN-KDO2-lipid A <=> 1-PEtN-KDO-lipid A. 1-PEtN-KDO2-lipid A + H2O <=> 1-PEtN-KDO-lipid A + 3-Deoxy-D-manno-octulosonate (R12219, EC 3.2.1.144). Catalysed by 3-deoxy-D-manno-octulosonic acid-hydrolase: HP_0579; 3-deoxy-D-manno-octulosonic acid-hydrolase: HP_0580.
Step 4: 1-PEtN-KDO-lipid A <=> 4'-Dephosphorylated 1-PEtN-KDO-lipid A. 1-PEtN-KDO-lipid A + H2O <=> 4'-Dephosphorylated 1-PEtN-KDO-lipid A + Orthophosphate (R12203, EC 3.1.3.-). Catalysed by lipid A 4'-phosphatase: HP_1580.
Step 5: 4'-Dephosphorylated 1-PEtN-KDO-lipid A <=> H. pylori KDO-lipid A. Reaction R12204. No gene is listed for this step.

Tyrosine biosynthesis, chorismate => HPP => tyrosine (module M00025, partly present):
Step 1: Chorismate <=> Prephenate (R01715, EC 5.4.99.5). Catalysed by chorismate mutase: HP_0291.
Step 2: Prephenate <=> 3-(4-Hydroxyphenyl)pyruvate. Prephenate + NAD+ <=> 3-(4-Hydroxyphenyl)pyruvate + CO2 + NADH + H+ (R01728, EC 1.3.1.12). Catalysed by prephenate dehydrogenase: HP_1380.
Step 3: 3-(4-Hydroxyphenyl)pyruvate <=> L-Tyrosine. L-Tyrosine + 2-Oxoglutarate <=> 3-(4-Hydroxyphenyl)pyruvate + L-Glutamate (R00734, EC 2.6.1.1). Catalysed by aspartate aminotransferase: HP_0672.

C1-unit interconversion, prokaryotes (module M00140, partly present):
Step 1: Tetrahydrofolate <=> 5,10-Methylenetetrahydrofolate. 5,10-Methylenetetrahydrofolate + Glycine + H2O <=> Tetrahydrofolate + L-Serine (R00945, EC 2.1.2.1). Catalysed by glycine hydroxymethyltransferase: HP_0183.
Step 2: 5,10-Methylenetetrahydrofolate <=> 5,10-Methenyltetrahydrofolate. 5,10-Methylenetetrahydrofolate + NADP+ <=> 5,10-Methenyltetrahydrofolate + NADPH (R01220, EC 1.5.1.5). Catalysed by methylenetetrahydrofolate dehydrogenase (NADP+) / methenyltetrahydrofolate cyclohydrolase: HP_0577.
Step 3: 5,10-Methenyltetrahydrofolate <=> 10-Formyltetrahydrofolate. 5,10-Methenyltetrahydrofolate + H2O <=> 10-Formyltetrahydrofolate + H+ (R01655, EC 3.5.4.9). Catalysed by methylenetetrahydrofolate dehydrogenase (NADP+) / methenyltetrahydrofolate cyclohydrolase: HP_0577.
Step 4: 10-Formyltetrahydrofolate <=> Tetrahydrofolate. Reaction R00943. No gene is listed for this step.

GDP-D-Rha4N biosynthesis, Fru-6P => GDP-D-Rha4N (module M01006, partly present):
Step 1: D-Fructose 6-phosphate <=> D-Mannose 6-phosphate. Reaction R00772. No gene is listed for this step.
Step 2: D-Mannose 6-phosphate <=> D-Mannose 1-phosphate (R01818, EC 5.4.2.8). Catalysed by phosphomannomutase / phosphoglucomutase: HP_1275.
Step 3: D-Mannose 1-phosphate <=> GDP-mannose. GTP + D-Mannose 1-phosphate <=> Diphosphate + GDP-mannose (R00885, EC 2.7.7.13). Catalysed by mannose-1-phosphate guanylyltransferase: HP_0043.
Step 4: GDP-mannose <=> GDP-4-dehydro-6-deoxy-D-mannose. Reaction R00888 (HP_0044), as in step 1 of module M01016.
Step 5: GDP-4-dehydro-6-deoxy-D-mannose <=> GDP-4-amino-4,6-dideoxy-alpha-D-mannose. Reaction R10460. No gene is listed for this step.

Serine biosynthesis, glycerate-3P => serine (module M00020, partly present):
Step 1: 3-Phospho-D-glycerate <=> 3-Phosphonooxypyruvate. 3-Phospho-D-glycerate + NAD+ <=> 3-Phosphonooxypyruvate + NADH + H+ (R01513, EC 1.1.1.95). Catalysed by D-3-phosphoglycerate dehydrogenase / 2-oxoglutarate reductase: HP_0397.
Step 2: 3-Phosphonooxypyruvate <=> O-Phospho-L-serine. Reaction R04173. No gene is listed for this step.
Step 3: O-Phospho-L-serine <=> L-Serine. O-Phospho-L-serine + H2O <=> L-Serine + Orthophosphate (R00582, EC 3.1.3.3). Catalysed by phosphoserine phosphatase: HP_0652.

C10-C20 isoprenoid biosynthesis, bacteria (module M00364, partly present):
Step 1: Dimethylallyl diphosphate + Isopentenyl diphosphate <=> Geranyl diphosphate. Dimethylallyl diphosphate + Isopentenyl diphosphate <=> Diphosphate + Geranyl diphosphate (R01658, EC 2.5.1.1). Catalysed by farnesyl diphosphate synthase: HP_0929.
Step 2: Geranyl diphosphate + Isopentenyl diphosphate <=> trans,trans-Farnesyl diphosphate. Geranyl diphosphate + Isopentenyl diphosphate <=> Diphosphate + trans,trans-Farnesyl diphosphate (R02003, EC 2.5.1.10). Catalysed by farnesyl diphosphate synthase: HP_0929.
Step 3: trans,trans-Farnesyl diphosphate + Isopentenyl diphosphate <=> Geranylgeranyl diphosphate. Reaction R02061. No gene is listed for this step.

Methionine degradation (module M00035, partly present):
Step 1: L-Methionine <=> S-Adenosyl-L-methionine. Orthophosphate + Diphosphate + S-Adenosyl-L-methionine <=> ATP + L-Methionine + H2O (R00177, EC 2.5.1.6). Catalysed by S-adenosylmethionine synthetase: HP_0197.
Step 2: S-Adenosyl-L-methionine <=> S-Adenosyl-L-homocysteine. S-Adenosyl-L-methionine + DNA cytosine <=> S-Adenosyl-L-homocysteine + 5-Methylcytosine in DNA (R04858, EC 2.1.1.37). Catalysed by DNA (cytosine-5)-methyltransferase 1: HP_0051, HP_0054, HP_1121.
Step 3: S-Adenosyl-L-homocysteine <=> L-Homocysteine. Reaction R00192. No gene is listed for this step.
Step 4: L-Serine + L-Homocysteine <=> L-Cystathionine. Reaction R01290. No gene is listed for this step.

Polyamine biosynthesis, arginine => agmatine => putrescine => spermidine (module M00133, partly present):
Step 1: L-Arginine <=> Agmatine. L-Arginine <=> Agmatine + CO2 (R00566, EC 4.1.1.19). Catalysed by arginine decarboxylase: HP_0422.
Step 2: Agmatine <=> Putrescine. Reaction R01157. No gene is listed for this step.
Step 3: New starting compound: S-Adenosyl-L-methionine <=> S-Adenosylmethioninamine. Reaction R00178. No gene is listed for this step.
Step 4: S-Adenosylmethioninamine + Putrescine <=> Spermidine. S-Adenosylmethioninamine + Putrescine <=> 5'-Methylthioadenosine + Spermidine (R01920, EC 2.5.1.16). Catalysed by spermidine synthase: HP_0832.

Guanine ribonucleotide degradation, GMP => Urate (module M00959, partly present):
Step 1: GMP <=> Guanosine. GMP + H2O <=> Guanosine + Orthophosphate (R01227, EC 3.1.3.5). Catalysed by 5'/3'-nucleotidase: HP_0930.
Step 2: Guanosine <=> Guanine. Guanosine + Orthophosphate <=> Guanine + alpha-D-Ribose 1-phosphate (R02147, EC 2.4.2.1). Catalysed by purine-nucleoside phosphorylase: HP_1178.
Step 3: Guanine <=> Xanthine. Reaction R01676. No gene is listed for this step.
Step 4: Xanthine <=> Urate. Reaction R02103 or R02107. No gene is listed for this step.

GDP-DDmanHep biosynthesis, sedoheptulose-7P => GDP-DDmanHep (module M01028, partly present):
Step 1: Sedoheptulose 7-phosphate <=> D-glycero-alpha-D-manno-Heptose 7-phosphate (R09769, EC 5.3.1.28). Catalysed by D-sedoheptulose 7-phosphate isomerase: HP_0857.
Step 2: D-glycero-alpha-D-manno-Heptose 7-phosphate <=> D-glycero-alpha-D-manno-Heptose 1,7-bisphosphate. Reaction R09770. No gene is listed for this step.
Step 3: D-glycero-alpha-D-manno-Heptose 1,7-bisphosphate <=> D-glycero-alpha-D-manno-Heptose 1-phosphate. D-glycero-alpha-D-manno-Heptose 1,7-bisphosphate + H2O <=> D-glycero-alpha-D-manno-Heptose 1-phosphate + Orthophosphate (R09771, EC 3.1.3.83). Catalysed by D-glycero-D-manno-heptose 1,7-bisphosphate phosphatase: HP_0860.
Step 4: D-glycero-alpha-D-manno-Heptose 1-phosphate <=> GDP-D-glycero-alpha-D-manno-heptose. Reaction R09772. No gene is listed for this step.

Further reactions:
3-Oxohexanoyl-CoA <=> Butanoyl-CoA + Acetyl-CoA. Acetyl-CoA + Butanoyl-CoA <=> CoA + 3-Oxohexanoyl-CoA (R01177, EC 2.3.1.9). Catalysed by acetyl-CoA C-acetyltransferase: HP_0690.
Acetoacetyl-CoA <=> Acetyl-CoA. 2 Acetyl-CoA <=> CoA + Acetoacetyl-CoA (R00238, EC 2.3.1.9). Catalysed by acetyl-CoA C-acetyltransferase: HP_0690.
3-Oxopropanoate <=> 3-Hydroxypropanoate. 3-Hydroxypropanoate + NADP+ <=> 3-Oxopropanoate + NADPH + H+ (R09289, EC 1.1.1.-). Catalysed by 3-hydroxy acid dehydrogenase / malonic semialdehyde reductase: HP_0357.
2-Hydroxymuconate <=> gamma-Oxalocrotonate (R03966, EC 5.3.2.6). Catalysed by 4-oxalocrotonate tautomerase: HP_0924.
2-Hydroxy-5-methyl-cis,cis-muconate <=> 2-Oxo-5-methyl-cis-muconate (R05389, EC 5.3.2.6). Catalysed by 4-oxalocrotonate tautomerase: HP_0924.
2-Oxoglutarate <=> L-Glutamate. L-Glutamate + NADP+ + H2O <=> 2-Oxoglutarate + Ammonia + NADPH + H+ (R00248, EC 1.4.1.4). Catalysed by glutamate dehydrogenase (NADP+): HP_0380.
5'-Methylthioadenosine <=> 5-Methylthio-D-ribose. 5'-Methylthioadenosine + H2O <=> Adenine + 5-Methylthio-D-ribose (R01401, EC 3.2.2.9). Catalysed by adenosylhomocysteine/aminodeoxyfutalosine nucleosidase: HP_0089.
5-Phosphoribosylamine <=> 5'-Phosphoribosylglycinamide. ATP + 5-Phosphoribosylamine + Glycine <=> ADP + Orthophosphate + 5'-Phosphoribosylglycinamide (R04144, EC 6.3.4.13). Catalysed by phosphoribosylamine---glycine ligase: HP_1218.
1-(5'-Phosphoribosyl)-5-amino-4-(N-succinocarboxamide)-imidazole <=> 1-(5'-Phosphoribosyl)-5-amino-4-imidazolecarboxamide. 1-(5'-Phosphoribosyl)-5-amino-4-(N-succinocarboxamide)-imidazole <=> Fumarate + 1-(5'-Phosphoribosyl)-5-amino-4-imidazolecarboxamide (R04559, EC 4.3.2.2). Catalysed by adenylosuccinate lyase: HP_1112.
trans-Anhydromevalonate 5-phosphate <=> Isopentenyl phosphate. trans-Anhydromevalonate 5-phosphate <=> Isopentenyl phosphate + CO2 (R12895, EC 4.1.1.126). Catalysed by flavin prenyltransferase: HP_1476.
Glycolate + Oxygen <=> Glyoxylate + Hydrogen peroxide (R00475, EC 1.1.3.15). Catalysed by glycolate dehydrogenase FAD-linked subunit: HP_0509.
D-Ribulose 1-phosphate <=> Glycerone phosphate. D-Ribulose 1-phosphate <=> Glycerone phosphate + Glycolaldehyde (R12696, EC 4.1.2.17). Catalysed by L-fuculose-phosphate aldolase: HP_0112.
4-Amino-5-hydroxymethyl-2-methylpyrimidine diphosphate + 2-(2-Carboxy-4-methylthiazol-5-yl)ethyl phosphate <=> Thiamin monophosphate. 4-Amino-5-hydroxymethyl-2-methylpyrimidine diphosphate + 2-(2-Carboxy-4-methylthiazol-5-yl)ethyl phosphate <=> Thiamin monophosphate + Diphosphate + CO2 (R10712, EC 2.5.1.3). Catalysed by thiamine-phosphate pyrophosphorylase: HP_0843.
Demethylmenaquinol <=> Menaquinol. Demethylmenaquinol + S-Adenosyl-L-methionine <=> Menaquinol + S-Adenosyl-L-homocysteine (R09736, EC 2.1.1.163). Catalysed by demethylmenaquinone methyltransferase / 2-methoxy-6-polyprenyl-1,4-benzoquinol methylase: HP_1483.
4-Hydroxybenzoate + all-trans-Polyprenyl diphosphate <=> 4-Hydroxy-3-polyprenylbenzoate. all-trans-Polyprenyl diphosphate + 4-Hydroxybenzoate <=> 4-Hydroxy-3-polyprenylbenzoate + Diphosphate (R05000, EC 2.5.1.39). Catalysed by 4-hydroxybenzoate polyprenyltransferase: HP_1360.
4-Hydroxy-3-polyprenylbenzoate <=> 2-Polyprenylphenol. 2-Polyprenylphenol + CO2 <=> 4-Hydroxy-3-polyprenylbenzoate (R04985, EC 4.1.1.98). Catalysed by 4-hydroxy-3-polyprenylbenzoate decarboxylase: HP_0396; flavin prenyltransferase: HP_1476.
2-Methoxy-6-all-trans-polyprenyl-1,4-benzoquinol <=> 5-Methoxy-2-methyl-3-(all-trans-polyprenyl)benzene-1,4-diol. S-Adenosyl-L-methionine + 2-Methoxy-6-all-trans-polyprenyl-1,4-benzoquinol <=> S-Adenosyl-L-homocysteine + 5-Methoxy-2-methyl-3-(all-trans-polyprenyl)benzene-1,4-diol (R09737, EC 2.1.1.201). Catalysed by demethylmenaquinone methyltransferase / 2-methoxy-6-polyprenyl-1,4-benzoquinol methylase: HP_1483.
L-Cystathionine <=> L-Homocysteine. L-Cystathionine + H2O <=> L-Homocysteine + Ammonia + Pyruvate (R01286, EC 4.4.1.13). Catalysed by cysteine-S-conjugate beta-lyase: HP_0106.
Coproporphyrin III <=> Fe-coproporphyrin III. Fe-coproporphyrin III + 2 H+ <=> Coproporphyrin III + Fe2+ (R11329, EC 4.99.1.9). Catalysed by protoporphyrin/coproporphyrin ferrochelatase: HP_0376.
(Z)-But-2-ene-1,2,3-tricarboxylate <=> (2S,3R)-3-Hydroxybutane-1,2,3-tricarboxylate. (2S,3R)-3-Hydroxybutane-1,2,3-tricarboxylate <=> (Z)-But-2-ene-1,2,3-tricarboxylate + H2O (R04425, EC 4.2.1.99). Catalysed by aconitate hydratase 2 / 2-methylisocitrate dehydratase: HP_0779.
L-Leucine <=> 4-Methyl-2-oxopentanoate. L-Leucine + 2-Oxoglutarate <=> 4-Methyl-2-oxopentanoate + L-Glutamate (R01090, EC 2.6.1.42). Catalysed by branched-chain amino acid aminotransferase: HP_1468.
Oxaloacetate <=> L-Aspartate. L-Aspartate + 2-Oxoglutarate <=> Oxaloacetate + L-Glutamate (R00355, EC 2.6.1.1). Catalysed by aspartate aminotransferase: HP_0672.
Anthraniloyl-CoA <=> 2-Methylquinolin-4-ol. Anthraniloyl-CoA + 2 Malonyl-CoA <=> 2-Methylquinolin-4-ol + 3 CO2 + 3 CoA (R12049, EC 2.3.1.-). Catalysed by acyl carrier protein: HP_0559, HP_0962.
Indoleglycerol phosphate <=> Indole. Indoleglycerol phosphate <=> Indole + D-Glyceraldehyde 3-phosphate (R02340, EC 4.2.1.20). Catalysed by tryptophan synthase alpha chain: HP_1277; tryptophan synthase beta chain: HP_1278.
Acetate <=> Acetyl-CoA. ATP + Acetate + CoA <=> AMP + Diphosphate + Acetyl-CoA (R00235, EC 6.2.1.1). Catalysed by acetyl-CoA synthetase: HP_1045.
O-Phospho-4-hydroxy-L-threonine <=> 2-Amino-3-oxo-4-phosphonooxybutyrate. O-Phospho-4-hydroxy-L-threonine + NAD+ <=> 2-Amino-3-oxo-4-phosphonooxybutyrate + NADH + H+ (R05681, EC 1.1.1.262). Catalysed by 4-hydroxythreonine-4-phosphate dehydrogenase: HP_1583.
2-Amino-3-oxo-4-phosphonooxybutyrate <=> 3-Amino-2-oxopropyl phosphate. 2-Amino-3-oxo-4-phosphonooxybutyrate <=> 3-Amino-2-oxopropyl phosphate + CO2 (R07406, EC 1.1.1.262). Catalysed by 4-hydroxythreonine-4-phosphate dehydrogenase: HP_1583.
3-Amino-2-oxopropyl phosphate <=> Pyridoxine phosphate. 3-Amino-2-oxopropyl phosphate + 1-Deoxy-D-xylulose 5-phosphate <=> Pyridoxine phosphate + Orthophosphate + 2 H2O (R05838, EC 2.6.99.2). Catalysed by pyridoxine 5-phosphate synthase: HP_1582.
IMP <=> Inosine. IMP + H2O <=> Inosine + Orthophosphate (R01126, EC 3.1.3.5). Catalysed by 5'/3'-nucleotidase: HP_0930.
AMP <=> Adenosine. AMP + H2O <=> Adenosine + Orthophosphate (R00183, EC 3.1.3.5). Catalysed by 5'/3'-nucleotidase: HP_0930.
Inosine <=> Hypoxanthine. Inosine + Orthophosphate <=> Hypoxanthine + alpha-D-Ribose 1-phosphate (R01863, EC 2.4.2.1). Catalysed by purine-nucleoside phosphorylase: HP_1178.
Thiamine <=> Thiamin diphosphate. ATP + Thiamine <=> AMP + Thiamin diphosphate (R00619, EC 2.7.6.2). Catalysed by thiamine pyrophosphokinase: HP_1291.
S-Adenosyl-L-homocysteine <=> S-Ribosyl-L-homocysteine. S-Adenosyl-L-homocysteine + H2O <=> S-Ribosyl-L-homocysteine + Adenine (R00194, EC 3.2.2.9). Catalysed by adenosylhomocysteine/aminodeoxyfutalosine nucleosidase: HP_0089.
S-Ribosyl-L-homocysteine <=> L-Homocysteine. S-Ribosyl-L-homocysteine <=> (S)-4,5-Dihydroxypentane-2,3-dione + L-Homocysteine (R01291, EC 4.4.1.21). Catalysed by S-ribosylhomocysteine lyase: HP_0105.
7,8-Dihydroneopterin 3'-triphosphate <=> 6-Pyruvoyltetrahydropterin. 7,8-Dihydroneopterin 3'-triphosphate <=> 6-Pyruvoyltetrahydropterin + Triphosphate (R04286, EC 4.2.3.12). Catalysed by 6-pyruvoyltetrahydropterin/6-carboxytetrahydropterin synthase: HP_0933.
6-Amino-6-deoxyfutalosine <=> Futalosine. 6-Amino-6-deoxyfutalosine + H2O <=> Futalosine + Ammonia (R10695, EC 3.5.4.40). Catalysed by aminodeoxyfutalosine deaminase: HP_0267.
Ammonia <=> L-Glutamine. ATP + L-Glutamate + Ammonia <=> ADP + Orthophosphate + L-Glutamine (R00253, EC 6.3.1.2). Catalysed by glutamine synthetase: HP_0512.
L-Arginine <=> L-Ornithine + Urea. L-Arginine + H2O <=> L-Ornithine + Urea (R00551, EC 3.5.3.1). Catalysed by arginase: HP_1399.
L-Serine <=> Pyruvate. L-Serine <=> Pyruvate + Ammonia (R00220, EC 4.3.1.17). Catalysed by L-serine dehydratase: HP_0132.
8-Amino-7-(carboxyamino)nonanoate <=> Dethiobiotin. 8-Amino-7-(carboxyamino)nonanoate + ATP <=> Dethiobiotin + ADP + Orthophosphate (R12934, EC 6.3.3.3). Catalysed by dethiobiotin synthetase: HP_0029.
UDP-N-acetyl-2-amino-2-deoxy-D-glucuronate <=> UDP-2-acetamido-2-deoxy-alpha-D-ribo-hex-3-uluronate. UDP-N-acetyl-2-amino-2-deoxy-D-glucuronate + NAD+ <=> UDP-2-acetamido-2-deoxy-alpha-D-ribo-hex-3-uluronate + NADH + H+ (R10140, EC 1.1.1.335). Catalysed by UDP-N-acetyl-2-amino-2-deoxyglucuronate dehydrogenase: HP_0679.
(S)-1-Pyrroline-5-carboxylate <=> L-Proline. L-Proline + NADP+ <=> (S)-1-Pyrroline-5-carboxylate + NADPH + H+ (R01251, EC 1.5.1.2). Catalysed by pyrroline-5-carboxylate reductase: HP_1158.
UDP-alpha-D-galactose <=> UDP-glucose. UDP-glucose <=> UDP-alpha-D-galactose (R00291, EC 5.1.3.2). Catalysed by UDP-glucose 4-epimerase: HP_0360.
1-Acyl-sn-glycerol 3-phosphate <=> Phosphatidate. Phosphatidate + CoA <=> 1-Acyl-sn-glycerol 3-phosphate + Acyl-CoA (R02241, EC 2.3.1.51). Catalysed by 1-acyl-sn-glycerol-3-phosphate acyltransferase: HP_1348.
(S)-1-Pyrroline-5-carboxylate <=> L-Proline. L-Proline + NAD+ <=> (S)-1-Pyrroline-5-carboxylate + NADH + H+ (R01248, EC 1.5.1.2). Catalysed by pyrroline-5-carboxylate reductase: HP_1158.
Phenylpyruvate <=> L-Phenylalanine. L-Phenylalanine + 2-Oxoglutarate <=> Phenylpyruvate + L-Glutamate (R00694, EC 2.6.1.1). Catalysed by aspartate aminotransferase: HP_0672.
D-Glucose 1-phosphate <=> D-Glucose 6-phosphate (R08639, EC 5.4.2.2). Catalysed by phosphomannomutase / phosphoglucomutase: HP_1275.
Ubiquinone + NADH + H+ => Ubiquinol + NAD+. Ubiquinone + NADH + H+ + 4 H+ <=> Ubiquinol + NAD+ + 4 H+ (R11945, EC 7.1.1.2). Catalysed by NADH-quinone oxidoreductase subunit A: HP_1260; NADH-quinone oxidoreductase subunit B: HP_1261; NADH-quinone oxidoreductase subunit C: HP_1262; NADH-quinone oxidoreductase subunit D: HP_1263; NADH-quinone oxidoreductase subunit E: HP_1264; NADH-quinone oxidoreductase subunit F: HP_1265; NADH-quinone oxidoreductase subunit G: HP_1266; NADH-quinone oxidoreductase subunit H: HP_1267; NADH-quinone oxidoreductase subunit I: HP_1268; NADH-quinone oxidoreductase subunit J: HP_1269; NADH-quinone oxidoreductase subunit K: HP_1270; NADH-quinone oxidoreductase subunit L: HP_1271; NADH-quinone oxidoreductase subunit M: HP_1272; NADH-quinone oxidoreductase subunit N: HP_1273.
D-Ribose 5-phosphate <=> 5-Phospho-alpha-D-ribose 1-diphosphate. ATP + D-Ribose 5-phosphate <=> AMP + 5-Phospho-alpha-D-ribose 1-diphosphate (R01049, EC 2.7.6.1). Catalysed by ribose-phosphate pyrophosphokinase: HP_0742.
Malonyl-[acyl-carrier protein] + Hexadecanoyl-[acp] <=> 3-Oxostearoyl-[acp]. Hexadecanoyl-[acp] + Malonyl-[acyl-carrier protein] <=> 3-Oxostearoyl-[acp] + Acyl-carrier protein + CO2 (R07762, EC 2.3.1.179). Catalysed by 3-oxoacyl-[acyl-carrier-protein] synthase II: HP_0558.
3-Oxostearoyl-[acp] <=> (3R)-3-Hydroxyoctadecanoyl-[acyl-carrier protein]. 3-Oxostearoyl-[acp] + NADPH + H+ <=> (3R)-3-Hydroxyoctadecanoyl-[acyl-carrier protein] + NADP+ (R07763, EC 1.1.1.100). Catalysed by 3-oxoacyl-[acyl-carrier protein] reductase: HP_0561.
(3R)-3-Hydroxyoctadecanoyl-[acyl-carrier protein] <=> (2E)-Octadecenoyl-[acp]. (3R)-3-Hydroxyoctadecanoyl-[acyl-carrier protein] <=> (2E)-Octadecenoyl-[acp] + H2O (R07764, EC 2.3.1.-, 4.2.1.-). Catalysed by 3-hydroxyacyl-[acyl-carrier-protein] dehydratase: HP_1376.
(2E)-Octadecenoyl-[acp] <=> Octadecanoyl-[acyl-carrier protein]. (2E)-Octadecenoyl-[acp] + NADH + H+ <=> Octadecanoyl-[acyl-carrier protein] + NAD+ (R07765, EC 1.3.1.9). Catalysed by enoyl-[acyl-carrier protein] reductase I: HP_0195.
CoA <=> Acyl-carrier protein. CoA + Apo-[acyl-carrier protein] <=> Adenosine 3',5'-bisphosphate + Acyl-carrier protein (R01625, EC 2.7.8.7). Catalysed by holo-[acyl-carrier protein] synthase: HP_0808.
Acetoacetyl-CoA <=> Acetoacetate. Succinyl-CoA + Acetoacetate <=> Succinate + Acetoacetyl-CoA (R00410, EC 2.8.3.5). Catalysed by 3-oxoacid CoA-transferase subunit A: HP_0691; 3-oxoacid CoA-transferase subunit B: HP_0692.
Fumarate <=> L-Aspartate. L-Aspartate <=> Fumarate + Ammonia (R00490, EC 4.3.1.1). Catalysed by aspartate ammonia-lyase: HP_0649.
L-Glutamate <=> L-Glutamine. L-Glutamine + H2O <=> L-Glutamate + Ammonia (R00256, EC 6.3.5.5). Catalysed by carbamoyl-phosphate synthase large subunit: HP_0919; carbamoyl-phosphate synthase small subunit: HP_1237.
L-Glutamate <=> D-Glutamate (R00260, EC 5.1.1.3). Catalysed by glutamate racemase: HP_0549.
L-Glutamate <=> (S)-1-Pyrroline-5-carboxylate. (S)-1-Pyrroline-5-carboxylate + NAD+ + 2 H2O <=> L-Glutamate + NADH + H+ (R00707, EC 1.2.1.88). Catalysed by RHH-type transcriptional regulator, proline utilization regulon repressor / proline dehydrogenase / delta 1-pyrroline-5-carboxylate dehydrogenase: HP_0056.
(4R)-4-Hydroxy-2-oxoglutarate <=> L-erythro-4-Hydroxyglutamate. L-erythro-4-Hydroxyglutamate + 2-Oxoglutarate <=> (4R)-4-Hydroxy-2-oxoglutarate + L-Glutamate (R05052, EC 2.6.1.1). Catalysed by aspartate aminotransferase: HP_0672.
L-erythro-4-Hydroxyglutamate <=> L-1-Pyrroline-3-hydroxy-5-carboxylate. L-1-Pyrroline-3-hydroxy-5-carboxylate + NAD+ + 2 H2O <=> L-erythro-4-Hydroxyglutamate + NADH + H+ (R04444, EC 1.2.1.88). Catalysed by RHH-type transcriptional regulator, proline utilization regulon repressor / proline dehydrogenase / delta 1-pyrroline-5-carboxylate dehydrogenase: HP_0056.
L-erythro-4-Hydroxyglutamate <=> L-1-Pyrroline-3-hydroxy-5-carboxylate. L-1-Pyrroline-3-hydroxy-5-carboxylate + NADP+ + 2 H2O <=> L-erythro-4-Hydroxyglutamate + NADPH + H+ (R04445, EC 1.2.1.88). Catalysed by RHH-type transcriptional regulator, proline utilization regulon repressor / proline dehydrogenase / delta 1-pyrroline-5-carboxylate dehydrogenase: HP_0056.
L-erythro-4-Hydroxyglutamate <=> L-4-Hydroxyglutamate semialdehyde. L-erythro-4-Hydroxyglutamate + NADH + H+ <=> L-4-Hydroxyglutamate semialdehyde + NAD+ + H2O (R05051, EC 1.2.1.88). Catalysed by RHH-type transcriptional regulator, proline utilization regulon repressor / proline dehydrogenase / delta 1-pyrroline-5-carboxylate dehydrogenase: HP_0056.
Glyoxylate <=> Glycolate. Glycolate + Acceptor <=> Glyoxylate + Reduced acceptor (R00476, EC 1.1.99.14). Catalysed by glycolate dehydrogenase FAD-linked subunit: HP_0509.
Acetate <=> Acetyl adenylate. ATP + Acetate <=> Diphosphate + Acetyl adenylate (R00316, EC 6.2.1.1). Catalysed by acetyl-CoA synthetase: HP_1045.
Acetyl adenylate <=> Acetyl-CoA. Acetyl adenylate + CoA <=> AMP + Acetyl-CoA (R00236, EC 6.2.1.1). Catalysed by acetyl-CoA synthetase: HP_1045.
Pyruvate <=> (R)-Lactate. (R)-Lactate + Acceptor <=> Pyruvate + Reduced acceptor (R00297, EC 1.1.99.6). Catalysed by D-lactate dehydrogenase: HP_1222.
Pyruvate <=> L-Cysteine. L-Cysteine + H2O <=> Hydrogen sulfide + Pyruvate + Ammonia (R00782, EC 4.4.1.13). Catalysed by cysteine-S-conjugate beta-lyase: HP_0106.
L-Cystine <=> Thiocysteine. L-Cystine + H2O <=> Pyruvate + Ammonia + Thiocysteine (R02408, EC 4.4.1.13). Catalysed by cysteine-S-conjugate beta-lyase: HP_0106.
L-Cysteate <=> 3-Sulfopyruvate. L-Cysteate + 2-Oxoglutarate <=> 3-Sulfopyruvate + L-Glutamate (R02433, EC 2.6.1.1). Catalysed by aspartate aminotransferase: HP_0672.
D-Alanine <=> D-Alanyl-D-alanine. ATP + 2 D-Alanine <=> ADP + Orthophosphate + D-Alanyl-D-alanine (R01150, EC 6.3.2.4). Catalysed by D-alanine-D-alanine ligase: HP_0738.
3-Sulfinylpyruvate <=> 3-Sulfino-L-alanine. 3-Sulfino-L-alanine + 2-Oxoglutarate <=> 3-Sulfinylpyruvate + L-Glutamate (R02619, EC 2.6.1.1). Catalysed by aspartate aminotransferase: HP_0672.
L-Cysteine + [Enzyme]-cysteine <=> [Enzyme]-S-sulfanylcysteine. [Enzyme]-cysteine + L-Cysteine <=> [Enzyme]-S-sulfanylcysteine + L-Alanine (R07460, EC 2.8.1.7). Catalysed by cysteine desulfurase: HP_0220.
Mercaptopyruvate <=> L-Cysteine. L-Cysteine + 2-Oxoglutarate <=> Mercaptopyruvate + Glutamate (R00896, EC 2.6.1.1). Catalysed by aspartate aminotransferase: HP_0672.
(9Z,12Z,15Z)-Octadecatrienoic acid <=> Phosphatidylcholine. Phosphatidylcholine + H2O <=> 1-Acyl-sn-glycero-3-phosphocholine + (9Z,12Z,15Z)-Octadecatrienoic acid (R07859, EC 3.1.1.4). Catalysed by phospholipase A1/A2: HP_0499.
(9Z,12Z,15Z)-Octadecatrienoic acid <=> Phosphatidylcholine. Phosphatidylcholine + H2O <=> 2-Acyl-sn-glycero-3-phosphocholine + (9Z,12Z,15Z)-Octadecatrienoic acid (R07860, EC 3.1.1.32). Catalysed by phospholipase A1/A2: HP_0499.
D-Phenylalanine <=> Phenylpyruvate. D-Phenylalanine + H2O + Quinone <=> Phenylpyruvate + Ammonia + Hydroquinone (R01374, EC 1.4.5.1). Catalysed by D-amino-acid dehydrogenase: HP_0943.
2-Phenylacetamide <=> Phenylacetic acid. 2-Phenylacetamide + H2O <=> Phenylacetic acid + Ammonia (R02540, EC 3.5.1.4). Catalysed by amidase: HP_0294.
GTP <=> Guanosine 3'-diphosphate 5'-triphosphate. ATP + GTP <=> AMP + Guanosine 3'-diphosphate 5'-triphosphate (R00429, EC 2.7.6.5). Catalysed by GTP diphosphokinase / guanosine-3',5'-bis(diphosphate) 3'-diphosphatase: HP_0775.
Guanosine 3'-diphosphate 5'-triphosphate <=> Guanosine 3',5'-bis(diphosphate). Guanosine 3'-diphosphate 5'-triphosphate + H2O <=> Guanosine 3',5'-bis(diphosphate) + Orthophosphate (R03409, EC 3.6.1.11, 3.6.1.40). Catalysed by exopolyphosphatase / guanosine-5'-triphosphate,3'-diphosphate pyrophosphatase: HP_0278.
Guanosine 3',5'-bis(diphosphate) <=> GDP. Guanosine 3',5'-bis(diphosphate) + H2O <=> GDP + Diphosphate (R00336, EC 3.1.7.2). Catalysed by GTP diphosphokinase / guanosine-3',5'-bis(diphosphate) 3'-diphosphatase: HP_0775.
3',5'-Cyclic GMP <=> GMP. 3',5'-Cyclic GMP + H2O <=> GMP (R01234, EC 3.1.4.17). Catalysed by 3',5'-cyclic-nucleotide phosphodiesterase: HP_1042.
